Peptidoglycan biosynthesis - Staphylococcus schleiferi 1360-13
KEGG pathway ssch00550
Organism: Staphylococcus schleiferi 1360-13 (Prokaryotes > Bacteria > Bacilli > Staphylococcus)
Projected from a reference pathway through KEGG orthologs, so not all of it need apply to this organism.
Class: Metabolism > Glycan biosynthesis and metabolism

[Reactions]
- UDP-N-acetyl-alpha-D-glucosamine => UDP-N-acetyl-3-(1-carboxyvinyl)-D-glucosamine. Phosphoenolpyruvate + UDP-N-acetyl-alpha-D-glucosamine <=> UDP-N-acetyl-3-(1-carboxyvinyl)-D-glucosamine + Orthophosphate (R00660, EC 2.5.1.7). Catalysed by UDP-N-acetylglucosamine 1-carboxyvinyltransferase: LH95_03490, LH95_03615.
- UDP-N-acetyl-3-(1-carboxyvinyl)-D-glucosamine => UDP-N-acetylmuramate. UDP-N-acetylmuramate + NAD+ <=> UDP-N-acetyl-3-(1-carboxyvinyl)-D-glucosamine + NADH + H+ (R03191, EC 1.3.1.98). Catalysed by UDP-N-acetylmuramate dehydrogenase: murB (LH95_09565).
- UDP-N-acetylmuramate => UDP-N-acetylmuramoyl-L-alanine. ATP + UDP-N-acetylmuramate + L-Alanine <=> ADP + Orthophosphate + UDP-N-acetylmuramoyl-L-alanine (R03193, EC 6.3.2.8). Catalysed by UDP-N-acetylmuramate--alanine ligase: LH95_05130.
- UDP-N-acetylmuramoyl-L-alanine => UDP-N-acetylmuramoyl-L-alanyl-D-glutamate. ATP + UDP-N-acetylmuramoyl-L-alanine + D-Glutamate <=> ADP + Orthophosphate + UDP-N-acetylmuramoyl-L-alanyl-D-glutamate (R02783, EC 6.3.2.9). Catalysed by UDP-N-acetylmuramoylalanine--D-glutamate ligase: murD (LH95_07900).
- UDP-N-acetylmuramoyl-L-alanyl-D-glutamate => UDP-N-acetylmuramoyl-L-alanyl-gamma-D-glutamyl-L-lysine. ATP + UDP-N-acetylmuramoyl-L-alanyl-D-glutamate + L-Lysine <=> ADP + Orthophosphate + UDP-N-acetylmuramoyl-L-alanyl-gamma-D-glutamyl-L-lysine (R02786, EC 6.3.2.7). Catalysed by UDP-N-acetylmuramoyl-L-alanyl-D-glutamate-L-lysine ligase: LH95_08705.
- UDP-N-acetylmuramoyl-L-alanyl-gamma-D-glutamyl-L-lysine + D-Alanyl-D-alanine => UDPMurNAc(oyl-L-Ala-D-gamma-Glu-L-Lys-D-Ala-D-Ala). ATP + UDP-N-acetylmuramoyl-L-alanyl-gamma-D-glutamyl-L-lysine + D-Alanyl-D-alanine <=> ADP + Orthophosphate + UDPMurNAc(oyl-L-Ala-D-gamma-Glu-L-Lys-D-Ala-D-Ala) (R04573, EC 6.3.2.10). Catalysed by UDP-N-acetylmuramoyl-tripeptide--D-alanyl-D-alanine ligase: LH95_03720.
- UDPMurNAc(oyl-L-Ala-D-gamma-Glu-L-Lys-D-Ala-D-Ala) + di-trans,poly-cis-Undecaprenyl phosphate => MurAc(oyl-L-Ala-D-gamma-Glu-L-Lys-D-Ala-D-Ala)-diphospho-undecaprenol. UDPMurNAc(oyl-L-Ala-D-gamma-Glu-L-Lys-D-Ala-D-Ala) + di-trans,poly-cis-Undecaprenyl phosphate <=> UMP + MurAc(oyl-L-Ala-D-gamma-Glu-L-Lys-D-Ala-D-Ala)-diphospho-undecaprenol (R05629, EC 2.7.8.13). Catalysed by phospho-N-acetylmuramoyl-pentapeptide-transferase: LH95_07905.
- MurAc(oyl-L-Ala-D-gamma-Glu-L-Lys-D-Ala-D-Ala)-diphospho-undecaprenol => Undecaprenyl-diphospho-N-acetylmuramoyl-(N-acetylglucosamine)-L-alanyl-gamma-D-glutamyl-L-lysyl-D-alanyl-D-alanine. MurAc(oyl-L-Ala-D-gamma-Glu-L-Lys-D-Ala-D-Ala)-diphospho-undecaprenol + UDP-N-acetyl-alpha-D-glucosamine <=> Undecaprenyl-diphospho-N-acetylmuramoyl-(N-acetylglucosamine)-L-alanyl-gamma-D-glutamyl-L-lysyl-D-alanyl-D-alanine + UDP (R05662, EC 2.4.1.227). Catalysed by UDP-N-acetylglucosamine--N-acetylmuramyl-(pentapeptide) pyrophosphoryl-undecaprenol N-acetylglucosamine transferase: LH95_06600.
- Undecaprenyl-diphospho-N-acetylmuramoyl-(N-acetylglucosamine)-L-alanyl-gamma-D-glutamyl-L-lysyl-D-alanyl-D-alanine => Undecaprenyl-diphospho-N-acetylmuramoyl-(N-acetylglucosamine)-L-alanyl-D-isoglutaminyl-L-lysyl-D-alanyl-D-alanine. ATP + Undecaprenyl-diphospho-N-acetylmuramoyl-(N-acetylglucosamine)-L-alanyl-gamma-D-glutamyl-L-lysyl-D-alanyl-D-alanine + Ammonia <=> ADP + Orthophosphate + Undecaprenyl-diphospho-N-acetylmuramoyl-(N-acetylglucosamine)-L-alanyl-D-isoglutaminyl-L-lysyl-D-alanyl-D-alanine (R05030, EC 6.3.5.13). Catalysed by lipid II isoglutaminyl synthase (glutamine-hydrolysing): LH95_04265; lipid II isoglutaminyl synthase (glutamine-hydrolysing): LH95_04260.
- Undecaprenyl-diphospho-N-acetylmuramoyl-(N-acetylglucosamine)-L-alanyl-D-isoglutaminyl-L-lysyl-D-alanyl-D-alanine => Undecaprenyl-diphospho-N-acetylmuramoyl-(N-acetylglucosamine)-L-alanyl-D-isoglutaminyl-L-lysyl-(glycyl)-D-alanyl-D-alanine. Glycyl-tRNA(Gly) + Undecaprenyl-diphospho-N-acetylmuramoyl-(N-acetylglucosamine)-L-alanyl-D-isoglutaminyl-L-lysyl-D-alanyl-D-alanine <=> tRNA(Gly) + Undecaprenyl-diphospho-N-acetylmuramoyl-(N-acetylglucosamine)-L-alanyl-D-isoglutaminyl-L-lysyl-(glycyl)-D-alanyl-D-alanine (R08776, EC 2.3.2.16). Catalysed by peptidoglycan pentaglycine glycine transferase (the first glycine): LH95_02915.
- Undecaprenyl-diphospho-N-acetylmuramoyl-(N-acetylglucosamine)-L-alanyl-D-isoglutaminyl-L-lysyl-(glycyl)-D-alanyl-D-alanine => Undecaprenyl-diphospho-N-acetylmuramoyl-(N-acetylglucosamine)-L-alanyl-D-isoglutaminyl-L-lysyl-(glycyl)3-D-alanyl-D-alanine. 2 Glycyl-tRNA(Gly) + Undecaprenyl-diphospho-N-acetylmuramoyl-(N-acetylglucosamine)-L-alanyl-D-isoglutaminyl-L-lysyl-(glycyl)-D-alanyl-D-alanine <=> 2 tRNA(Gly) + Undecaprenyl-diphospho-N-acetylmuramoyl-(N-acetylglucosamine)-L-alanyl-D-isoglutaminyl-L-lysyl-(glycyl)3-D-alanyl-D-alanine (R08777, EC 2.3.2.17). Catalysed by peptidoglycan pentaglycine glycine transferase (the second and third glycine): LH95_06785.
- Undecaprenyl-diphospho-N-acetylmuramoyl-(N-acetylglucosamine)-L-alanyl-D-isoglutaminyl-L-lysyl-(glycyl)3-D-alanyl-D-alanine => Undecaprenyl-diphospho-N-acetylmuramoyl-(N-acetylglucosamine)-L-alanyl-D-isoglutaminyl-L-lysyl-(glycyl)5-D-alanyl-D-alanine. 2 Glycyl-tRNA(Gly) + Undecaprenyl-diphospho-N-acetylmuramoyl-(N-acetylglucosamine)-L-alanyl-D-isoglutaminyl-L-lysyl-(glycyl)3-D-alanyl-D-alanine <=> 2 tRNA(Gly) + Undecaprenyl-diphospho-N-acetylmuramoyl-(N-acetylglucosamine)-L-alanyl-D-isoglutaminyl-L-lysyl-(glycyl)5-D-alanyl-D-alanine (R08778, EC 2.3.2.18). Catalysed by peptidoglycan pentaglycine glycine transferase (the fourth and fifth glycine): LH95_06780.
- Undecaprenyl-diphospho-N-acetylmuramoyl-(N-acetylglucosamine)-L-alanyl-gamma-D-glutamyl-L-lysyl-(L-alanyl)-D-alanyl-D-alanine => Undecaprenyl-diphospho-N-acetylmuramoyl-(N-acetylglucosamine)-L-alanyl-gamma-D-glutamyl-L-lysyl-(L-alanyl-L-alanyl)-D-alanyl-D-alanine. L-Alanyl-tRNA + Undecaprenyl-diphospho-N-acetylmuramoyl-(N-acetylglucosamine)-L-alanyl-gamma-D-glutamyl-L-lysyl-(L-alanyl)-D-alanyl-D-alanine <=> tRNA(Ala) + Undecaprenyl-diphospho-N-acetylmuramoyl-(N-acetylglucosamine)-L-alanyl-gamma-D-glutamyl-L-lysyl-(L-alanyl-L-alanyl)-D-alanyl-D-alanine (R08780, EC 2.3.2.-). Catalysed by alanine adding enzyme: LH95_09955.
- UDP-N-acetylmuramoyl-L-alanyl-gamma-D-glutamyl-meso-2,6-diaminopimelate + D-Alanyl-D-alanine => UDP-N-acetylmuramoyl-L-alanyl-D-glutamyl-6-carboxy-L-lysyl-D-alanyl-D-alanine. ATP + UDP-N-acetylmuramoyl-L-alanyl-gamma-D-glutamyl-meso-2,6-diaminopimelate + D-Alanyl-D-alanine <=> ADP + Orthophosphate + UDP-N-acetylmuramoyl-L-alanyl-D-glutamyl-6-carboxy-L-lysyl-D-alanyl-D-alanine (R04617, EC 6.3.2.10). Catalysed by UDP-N-acetylmuramoyl-tripeptide--D-alanyl-D-alanine ligase: LH95_03720.
- UDP-N-acetylmuramoyl-L-alanyl-D-glutamyl-6-carboxy-L-lysyl-D-alanyl-D-alanine + di-trans,poly-cis-Undecaprenyl phosphate => Undecaprenyl-diphospho-N-acetylmuramoyl-L-alanyl-D-glutamyl-meso-2,6-diaminopimeloyl-D-alanyl-D-alanine. UDP-N-acetylmuramoyl-L-alanyl-D-glutamyl-6-carboxy-L-lysyl-D-alanyl-D-alanine + di-trans,poly-cis-Undecaprenyl phosphate <=> UMP + Undecaprenyl-diphospho-N-acetylmuramoyl-L-alanyl-D-glutamyl-meso-2,6-diaminopimeloyl-D-alanyl-D-alanine (R05630, EC 2.7.8.13). Catalysed by phospho-N-acetylmuramoyl-pentapeptide-transferase: LH95_07905.
- Undecaprenyl-diphospho-N-acetylmuramoyl-L-alanyl-D-glutamyl-meso-2,6-diaminopimeloyl-D-alanyl-D-alanine => Undecaprenyl-diphospho-N-acetylmuramoyl-(N-acetylglucosamine)-L-alanyl-D-glutamyl-meso-2,6-diaminopimeloyl-D-alanyl-D-alanine. Undecaprenyl-diphospho-N-acetylmuramoyl-L-alanyl-D-glutamyl-meso-2,6-diaminopimeloyl-D-alanyl-D-alanine + UDP-N-acetyl-alpha-D-glucosamine <=> Undecaprenyl-diphospho-N-acetylmuramoyl-(N-acetylglucosamine)-L-alanyl-D-glutamyl-meso-2,6-diaminopimeloyl-D-alanyl-D-alanine + UDP (R05032, EC 2.4.1.227). Catalysed by UDP-N-acetylglucosamine--N-acetylmuramyl-(pentapeptide) pyrophosphoryl-undecaprenol N-acetylglucosamine transferase: LH95_06600.
- UDP-N-acetyl-3-(1-carboxyvinyl)-D-glucosamine => UDP-N-acetylmuramate. UDP-N-acetylmuramate + NADP+ <=> UDP-N-acetyl-3-(1-carboxyvinyl)-D-glucosamine + NADPH + H+ (R03192, EC 1.3.1.98). Catalysed by UDP-N-acetylmuramate dehydrogenase: murB.
- D-Alanine <=> D-Alanyl-D-alanine. ATP + 2 D-Alanine <=> ADP + Orthophosphate + D-Alanyl-D-alanine (R01150, EC 6.3.2.4). Catalysed by D-alanine-D-alanine ligase: LH95_04580, ddl (LH95_03715).
- di-trans,poly-cis-Undecaprenol => di-trans,poly-cis-Undecaprenyl phosphate. ATP + di-trans,poly-cis-Undecaprenol <=> ADP + di-trans,poly-cis-Undecaprenyl phosphate (R05626, EC 2.7.1.66). Catalysed by undecaprenol kinase: LH95_05905.
- trans,trans-Farnesyl diphosphate => di-trans,poly-cis-Undecaprenyl diphosphate. trans,trans-Farnesyl diphosphate + 8 Isopentenyl diphosphate <=> di-trans,poly-cis-Undecaprenyl diphosphate + 8 Diphosphate (R06447, EC 2.5.1.31). Catalysed by undecaprenyl diphosphate synthase: LH95_07485.
- di-trans,poly-cis-Undecaprenyl diphosphate => di-trans,poly-cis-Undecaprenyl phosphate. di-trans,poly-cis-Undecaprenyl diphosphate + H2O <=> di-trans,poly-cis-Undecaprenyl phosphate + Orthophosphate (R05627, EC 3.6.1.27). Catalysed by undecaprenyl-diphosphatase: LH95_09805; undecaprenyl-diphosphatase: LH95_06605.

[Other genes on the map]
- LH95_06480: transglycosylase [K05366; EC 2.4.99.28, 3.4.16.4]
- LH95_10090: D-alanyl-D-alanine carboxypeptidase [K07258; EC 3.4.16.4]
- LH95_05175: transglycosylase [K12551; EC 2.4.99.28]
- LH95_07910: penicillin-binding protein [K12552; EC 3.4.-.-]
- LH95_06000: penicillin-binding protein [K12553; EC 3.4.-.-]
